Path2Models BMID000000141249: One carbon pool by folate
Organism: Riemerella anatipestifer (strain ATCC 11845 / DSM 15868 / JCM 9532 / NCTC 11014)
24 reactions and 14 genes.
The model assigns no subsystems; reactions are grouped by the KEGG pathway of their KEGG reaction, so a group may be only a fragment of its pathway. Arrows are two-way because the pipeline did not curate directions.

reaction | equation | compartment | EC | gene rule | PMID
MNXR5095_i: 5,10-Methylenetetrahydrofolate:dUMP C-methyltransferase | (6R)-5,10-methylenetetrahydrofolate + dUMP <-> dTMP + dihydrofolate(2-) | intracellular | 2.1.1.45 | RIEAN_RS03045 | -
MNXR14705_i: 5,6,7,8-tetrahydrofolate:NAD+ oxidoreductase | H(+) + NADH(2-) + dihydrofolate(2-) <-> (6S)-5,6,7,8-tetrahydrofolate + NAD(+) | intracellular | 1.5.1.3 | RIEAN_RS03675 | -
MNXR14999_i: dihydrofolate:NAD+ oxidoreductase | H(+) + NADH(2-) + folate <-> dihydrofolate(2-) + NAD(+) | intracellular | 1.5.1.3 | RIEAN_RS03675 | -
MNXR1561_i: 5,6,7,8-tetrahydrofolate:NADP+ oxidoreductase | H(+) + dihydrofolate(2-) + NADPH <-> NADP(+) + (6S)-5,6,7,8-tetrahydrofolate | intracellular | 1.5.1.3 | RIEAN_RS03675 | -
MNXR2269_i: dihydrofolate:NADP+ oxidoreductase | H(+) + NADPH + folate <-> dihydrofolate(2-) + NADP(+) | intracellular | 1.5.1.3 | RIEAN_RS03675 | -
MNXR3645_i: 5-methyltetrahydrofolate:NADP+ oxidoreductase | H(+) + (6R)-5,10-methylenetetrahydrofolate + NADPH <-> 5-methyltetrahydrofolate(2-) + NADP(+) | intracellular | 1.5.1.20, 1.7.99.5 | metF | -
MNXR3495_i: 5-Methyltetrahydrofolate:L-homocysteine S-methyltransferase | L-methionine zwitterion + (6S)-5,6,7,8-tetrahydrofolate <-> homocysteine zwitterion + 5-methyltetrahydrofolate(2-) | intracellular | 2.1.1.13, 2.1.1.14 | RIEAN_RS09045 or metH or metE | -
MNXR3644_i: 5-methyltetrahydrofolate:NAD+ oxidoreductase | H(+) + NADH(2-) + (6R)-5,10-methylenetetrahydrofolate <-> 5-methyltetrahydrofolate(2-) + NAD(+) | intracellular | 1.5.1.20 | metF | -
MNXR8683_i: 5-methyltetrahydrofolate:ferredoxin oxidoreductase | 2 H(+) + 2 reduced ferredoxin + (6R)-5,10-methylenetetrahydrofolate <-> 2 oxidized ferredoxin + 5-methyltetrahydrofolate(2-) | intracellular | 1.5.7.1 | metF | -
MNXR14706_i: 5,6,7,8-tetrahydrofolate:NAD+ oxidoreductase | 2 H(+) + 2 NADH(2-) + folate <-> (6S)-5,6,7,8-tetrahydrofolate + 2 NAD(+) | intracellular | 1.5.1.3 | RIEAN_RS03675 | -
MNXR3643_i: 5,10-methylenetetrahydrofolate:NAD+ oxidoreductase | (6R)-5,10-methylenetetrahydrofolate + NAD(+) <-> NADH(2-) + (6R)-5,10-methenyltetrahydrofolate | intracellular | 1.5.1.15, 1.5.1.5 | RIEAN_RS03835 | -
MNXR15637_i: R04326 | H2O + N(1)-(5-phospho-D-ribosyl)glycinamide(1-) + (6R)-5,10-methenyltetrahydrofolate <-> 2 H(+) + N(2)-formyl-N(1)-(5-phospho-D-ribosyl)glycinamide(2-) + (6S)-5,6,7,8-tetrahydrofolate | intracellular | 2.1.2.2 | purN | -
MNXR2551_i: 10-Formyltetrahydrofolate:5'-phosphoribosylglycinamide formyltransferase | H(+) + N(2)-formyl-N(1)-(5-phospho-D-ribosyl)glycinamide(2-) + (6S)-5,6,7,8-tetrahydrofolate <-> 10-formyltetrahydrofolate(2-) + N(1)-(5-phospho-D-ribosyl)glycinamide(1-) | intracellular | 2.1.2.2 | purN or RIEAN_RS01055 or purH | -
MNXR588_i: 10-Formyltetrahydrofolate:5'-phosphoribosyl-5-amino-4-imidazolecarboxamide formyltransferase | 10-formyltetrahydrofolate(2-) + 5-amino-1-(5-phospho-D-ribosyl)imidazole-4-carboxamide(2-) <-> 5-formamido-1-(5-phospho-D-ribosyl)imidazole-4-carboxamide(2-) + (6S)-5,6,7,8-tetrahydrofolate | intracellular | 2.1.2.3 | purH or purN or RIEAN_RS01055 | -
MNXR2619_i: 5,10-Methylenetetrahydrofolate:glycine hydroxymethyltransferase | (6R)-5,10-methylenetetrahydrofolate + H2O + glycine <-> L-serine + (6S)-5,6,7,8-tetrahydrofolate | intracellular | 2.1.2.1 | glyA or gcvT | -
MNXR55550_i: S-aminomethyldihydrolipoylprotein:(6S)-tetrahydrofolate aminomethyltransferase (ammonia-forming) | NH4(+) + dihydrolipoylprotein + (6R)-5,10-methylenetetrahydrofolate <-> (6S)-5,6,7,8-tetrahydrofolate + S(8)-aminomethyldihydrolipoylprotein | intracellular | 2.1.2.10 | gcvT or glyA | -
MNXR55425_i: 10-Formyltetrahydrofolate:L-methionyl-tRNA N-formyltransferase | (6S)-5,6,7,8-tetrahydrofolate + N-formylmethionyl-tRNA(fMet) <-> 10-formyltetrahydrofolate(2-) + Met-tRNA(Met) | intracellular | 2.1.2.9 | fmt | -
MNXR3641_i: 5,10-Methenyltetrahydrofolate 5-hydrolase (decyclizing) | H2O + (6R)-5,10-methenyltetrahydrofolate <-> H(+) + 10-formyltetrahydrofolate(2-) | intracellular | 3.5.4.9, 6.3.4.3 | RIEAN_RS03835 | -
MNXR2319_i: Formate:tetrahydrofolate ligase (ADP-forming) | ATP + formate + (6S)-5,6,7,8-tetrahydrofolate <-> 10-formyltetrahydrofolate(2-) + ADP + phosphate | intracellular | 3.5.4.9, 6.3.4.3 | RIEAN_RS01055 or purN or purH | -
MNXR14707_i: 5,6,7,8-tetrahydrofolate:NADP+ oxidoreductase | 2 H(+) + 2 NADPH + folate <-> 2 NADP(+) + (6S)-5,6,7,8-tetrahydrofolate | intracellular | 1.5.1.3 | RIEAN_RS03675 | -
MNXR3642_i: 5,10-methylenetetrahydrofolate:NADP+ oxidoreductase | (6R)-5,10-methylenetetrahydrofolate + NADP(+) <-> (6R)-5,10-methenyltetrahydrofolate + NADPH | intracellular | 1.5.1.5 | RIEAN_RS03835 | -
MNXR55443_i: 5-Formyltetrahydrofolate cyclo-ligase (ADP-forming) | H(+) + ATP + 5-Formyltetrahydrofolate <-> H(+) + (6R)-5,10-methenyltetrahydrofolate + ADP + phosphate | intracellular | 6.3.3.2 | RIEAN_RS04830 | -
MNXR55428_i: S-Aminomethyldihydrolipoylprotein:(6S)-tetrahydrofolate aminomethyltransferase (ammonia-forming) | H2O + (6R)-5,10-methenyltetrahydrofolate <-> H(+) + 5-Formyltetrahydrofolate | intracellular | 2.1.2.10 | gcvT | -
MNXR14750_i: 5,10-Methylenetetrahydrofolate:D-alanine 2-hydroxymethyltransferase | D-alanine zwitterion + (6R)-5,10-methylenetetrahydrofolate + H2O <-> 2-methylserine zwitterion + (6S)-5,6,7,8-tetrahydrofolate | intracellular | 2.1.2.7 | gcvT or glyA | -

Genes: purN, RIEAN_RS01055, purH, RIEAN_RS03045, glyA, gcvT, RIEAN_RS09045, metH, metE, RIEAN_RS03675, metF, RIEAN_RS03835, RIEAN_RS04830, fmt